Lysine biosynthesis in Streptococcus pyogenes MGAS10394
Subsystem of 286636.3 (emmamglass/PATHGENN), a genome-scale metabolic model of Streptococcus pyogenes MGAS10394. It holds 4 reactions and 9 genes.
The model file names no subsystems; reactions are grouped by the subsystem or pathway that their identifiers have in BiGG, VMH, KEGG or MetaCyc, so a group may be only a fragment of its pathway.
Identifiers like seu:SEQ_0601 are KEGG genes, often of other species, which seem to stand in for this genome's matching genes.

1. N-Succinyl-LL-2,6-diaminoheptanedioate amidohydrolase (rxn01973_c), EC 3.5.1.18
   N-Succinyl-L-2,6-diaminopimelate + H2O <-> Succinate + LL-2,6-Diaminopimelate  (cytosol)
   Genes: seu:SEQ_0601 or stc:str1127

2. 2-Aminoadipic Aminotransferase (rxn17384_c), EC 2.6.1.39
   2-Oxoglutarate + L-2-Aminoadipate <-> 2-Oxoadipate + L-Glutamate  (cytosol)
   Genes: hhl:Halha_1641 or roc:HF520_02675 or psor:RSJ16_02955

3. Udp-N-Acetylmuramoyl-L-Alanyl-D-Glutamate:(L)-Meso-2,6-Diaminoheptanedioate Gamma-Ligase (Adp-Forming) (rxn02011_c), EC 6.3.2.13
   meso-2,6-Diaminopimelate + ATP + UDP-N-acetylmuramoyl-L-alanyl-D-glutamate -> UDP-N-acetylmuramoyl-L-alanyl-D-gamma-glutamyl-meso-2-6-diaminopimelate + ADP + Phosphate + H+  (cytosol)
   Genes: smur:BWP33_05770

4. UDP-N-acetylmuramoyl-L-alanyl-D-glutamyl-meso-2,6-diaminopimeloyl-D-alanyl-D-alanine synthetase (rxn13914_c), EC 6.3.2.10, 6.3.2.15
   ATP + Ala-Ala + UDP-N-acetylmuramoyl-L-alanyl-D-gamma-glutamyl-meso-2-6-diaminopimelate <-> UDP-N-acetylmuramoyl-L-alanyl-D-glutamyl-6-carboxy-L-lysyl-D-alanyl- D-alanine + ADP + Phosphate + H+  (cytosol)
   Genes: spi:MGAS10750_Spy1265 or slac:SKTS_14590 or halk:CUU95_12670

Genes: seu:SEQ_0601, stc:str1127, hhl:Halha_1641, roc:HF520_02675, psor:RSJ16_02955, smur:BWP33_05770, spi:MGAS10750_Spy1265, slac:SKTS_14590, halk:CUU95_12670